One subsystem of output_orthofinder_from_ec042 (PaulineGHG/aucomana), a genome-scale metabolic model of an organism or community that the file does not name: 3 reactions and 3 genes.

- 5-phospho-α-D-ribose 1-diphosphate + quinolinate + 2 H+ -> CO2 + β-nicotinate D-ribonucleotide + diphosphate in the cytosol. nicotinate-nucleotide pyrophosphorylase [carboxylating], encoded by EcHS_A0113.
- β-nicotinate D-ribonucleotide + ATP + H+ -> nicotinate adenine dinucleotide + diphosphate in the cytosol. nicotinate-nucleotide adenylyltransferase, encoded by EcHS_A0691.
- ATP + L-glutamine + nicotinate adenine dinucleotide + H2O -> H+ + L-glutamate + AMP + diphosphate + NAD+ in the cytosol. NH3-dependent NAD(+) synthetase, encoded by EcHS_A1822.

Genes: EcHS_A1822, EcHS_A0691, EcHS_A0113

Subsystem: NAD biosynthesis from 2-amino-3-carboxymuconate semialdehyde